One subsystem of KBase model GCF_000025565.1, a genome-scale metabolic model of Enterobacter cloacae subsp. cloacae ATCC 13047: 10 reactions and 11 genes.
The model file names no subsystems; reactions are grouped by the subsystem or pathway that their identifiers have in BiGG, VMH, KEGG or MetaCyc, so a group may be only a fragment of its pathway.

1. ATP:D-fructose-1-phosphate 6-phosphotransferase, EC 2.7.1.56
   ATP + D-fructose-1-phosphate <=> ADP + H+ + D-fructose-1,6-bisphosphate  (cytosol)
   Genes: ECL_03471 and ECL_03472

2. D-sorbitol-6-phosphate:NAD 2-oxidoreductase, EC 1.1.1.140
   NAD + Sorbitol 6-phosphate <=> NADH + H+ + D-fructose-6-phosphate  (cytosol)
   Genes: ECL_04042

3. D-Fructose 1-phosphate D-glyceraldehyde-3-phosphate-lyase, EC 4.1.2.13
   D-fructose-1-phosphate <=> Glycerone-phosphate + D-Glyceraldehyde  (cytosol)
   Genes: ECL_04245

4. L-Rhamnulose-1-phosphate lactaldehyde-lyase, EC 4.1.2.19
   L-Rhamnulose 1-phosphate <=> Glycerone-phosphate + L-Lactaldehyde  (cytosol)
   Genes: ECL_05074

5. GDP-L-fucose:NADP+ 4-oxidoreductase (3,5-epimerizing), EC 1.1.1.271
   NADP + GDP-L-fucose <=> NADPH + H+ + GDP-4-dehydro-D-rhamnose  (cytosol)
   Genes: ECL_03375

6. L-Rhamnose ketol-isomerase, EC 5.3.1.14
   L-Rhamnose <=> L-Rhamnulose  (cytosol)
   Genes: ECL_05073

7. ATP:L-rhamnulose 1-phosphotransferase, EC 2.7.1.5
   ATP + L-Rhamnulose <=> ADP + H+ + L-Rhamnulose 1-phosphate  (cytosol)
   Genes: ECL_05072

8. D-Mannose 6-phosphate 1,6-phosphomutase, EC 5.4.2.8
   D-mannose-6-phosphate <=> D-Mannose1-phosphate  (cytosol)
   Genes: ECL_03371

9. GDP:D-mannose-1-phosphate guanylyltransferase, EC 2.7.7.22
   GDP + D-Mannose1-phosphate <=> Phosphate + GDP-mannose  (cytosol)
   Genes: ECL_03372

10. GDP-mannose 4,6-hydro-lyase (GDP-4-dehydro-6-deoxy-D-mannose-forming), EC 4.2.1.47
   GDP-mannose => H2O + GDP-4-dehydro-D-rhamnose  (cytosol)
   Genes: ECL_03376

Subsystem: Fructose and mannose metabolism